AGORA 1.03 Cronobacter sakazakii ATCC BAA-894: Reactions with no subsystem
Organism: Cronobacter sakazakii ATCC BAA-894
19 reactions and 45 genes.

- ADP [cytosol] + 4 H+ [extracellular space] + phosphate [cytosol] -> ATP [cytosol] + H2O [cytosol] + 3 H+ [cytosol]. ATP synthase (four protons for one ATP), encoded by 290339.8.peg.3553 and 290339.8.peg.3554 and 290339.8.peg.3555 and 290339.8.peg.3556 and 290339.8.peg.3557 and 290339.8.peg.3558 and 290339.8.peg.3559 and 290339.8.peg.3560.
- 2 H+ [cytosol] + 0.5 O2 [cytosol] + Ubiquinol-8 [cytosol] -> H2O [cytosol] + 2 H+ [extracellular space] + Ubiquinone-8 [cytosol]. cytochrome oxidase bd (ubiquinol-8: 2 protons), encoded by (290339.8.peg.1723 and 290339.8.peg.1724) or (290339.8.peg.2325 and 290339.8.peg.2326) or (290339.8.peg.2638 and 290339.8.peg.2639).
- Formate [cytosol] + 3 H+ [cytosol] + Ubiquinone-8 [cytosol] -> CO2 [cytosol] + 2 H+ [extracellular space] + Ubiquinol-8 [cytosol]. formate dehydrogenase (quinone-8: 2 protons) (EC 1.2.2.1), encoded by (g.683.peg.146 or g.683.peg.938) and g.683.peg.2891 and unknown genes and g.683.peg.2893 and g.683.peg.2221.
- Reduced FMN + Isethionic acid + O2 -> FMN + glycolaldehyde + H2O + H+ + Sulfite in the cytosol. FMNH2-dependent monooxygenase (EC 1.14.14.5), encoded by g.683.peg.1240.
- Reduced FMN + methanesulfonate + O2 -> formaldehyde + FMN + H2O + H+ + Sulfite in the cytosol. FMNH2-dependent monooxygenase (methanesulfonate) (EC 1.14.14.34, 1.14.14.5, 1.14.14.), encoded by g.683.peg.1240.
- ethanesulfonate + Reduced FMN + O2 -> acetaldehyde + FMN + H2O + H+ + Sulfite in the cytosol. FMNH2-dependent monooxygenase (ethanesulfonate), encoded by g.683.peg.1240.
- butanesulfonate + Reduced FMN + O2 -> Butanal + FMN + H2O + H+ + Sulfite in the cytosol. FMNH2-dependent monooxygenase (butanesulfonate) (EC 1.14.14.5), encoded by g.683.peg.1240.
- Reduced FMN + hexanesulfonate + O2 -> FMN + H2O + H+ + hexanal + Sulfite in the cytosol. FMN-dependent monooxygenase (hexanesulfonate), encoded by g.683.peg.1240.
- Reduced FMN + O2 + sulfoacetate -> FMN + glyoxylate + H2O + H+ + Sulfite in the cytosol. FMNH2-dependent monooxygenase (sulfoacetate), encoded by g.683.peg.1240.
- Reduced ferredoxin + NADP+ -> Oxidized ferredoxin + H+ + NADPH in the cytosol. frdo (EC 1.18.1.2), encoded by g.683.peg.2850.
- Hydrogen [cytosol] + 2 H+ [cytosol] + Ubiquinone-8 [cytosol] -> 2 H+ [extracellular space] + Ubiquinol-8 [cytosol]. hydrogenase (ubiquinone-8: 2 protons), encoded by unknown gene and g.683.peg.70 and unknown gene and g.683.peg.314 and g.683.peg.461 and g.683.peg.371 and (g.683.peg.1562 or g.683.peg.1303 or g.683.peg.447) and g.683.peg.314 and g.683.peg.597 and g.683.peg.314.
- H+ + NADH + Ubiquinone-8 -> NAD+ + Ubiquinol-8 in the cytosol. NADH dehydrogenase (ubiquinone-8 ), encoded by g.683.peg.1363.
- 4.5 H+ [cytosol] + NADH [cytosol] + Ubiquinone-8 [cytosol] -> 3.5 H+ [extracellular space] + NAD+ [cytosol] + Ubiquinol-8 [cytosol]. NADH dehydrogenase (ubiquinone-8 & 3.5 protons) (EC 1.6.5.3), encoded by g.683.peg.3778 and g.683.peg.3486 and g.683.peg.3695 and g.683.peg.3058 and g.683.peg.3899 and g.683.peg.3211 and g.683.peg.3923 and g.683.peg.3155 and g.683.peg.3632 and g.683.peg.3155 and g.683.peg.3104 and g.683.peg.3423 and g.683.peg.3279 and g.683.peg.3504.
- 2-Demethylmenaquinone 8 + H+ + NADH -> 2-Demethylmenaquinol 8 + NAD+ in the cytosol. NADH dehydrogenase (demethylmenaquinone-8 & 0 protons), encoded by g.683.peg.1363.
- 5 H+ + 3 NADH + Nitrite -> 2 H2O + 3 NAD+ + Ammonium in the cytosol. nitrite Reductase (NADH) (EC 1.7.1.15, 1.7.1.4), encoded by 290339.8.peg.3892 and 290339.8.peg.3893.
- 5 H+ + 3 NADPH + Nitrite -> 2 H2O + 3 NADP+ + Ammonium in the cytosol. Nitrite reductase (NADP) (EC 1.7.1.4), encoded by 290339.8.peg.3892 and 290339.8.peg.3893.
- 2 H+ [cytosol] + Menaquinol 8 [cytosol] + 0.5 O2 [cytosol] -> H2O [cytosol] + 2 H+ [extracellular space] + Menaquinone 8 [cytosol]. cytochrome oxidase bd (menaquinol-8: 2 protons), encoded by (290339.8.peg.1723 and 290339.8.peg.1724) or (290339.8.peg.2325 and 290339.8.peg.2326) or (290339.8.peg.2638 and 290339.8.peg.2639).
- H+ + Menaquinone 8 + NADH -> Menaquinol 8 + NAD+ in the cytosol. NADH dehydrogenase (menaquinone-8 & 0 protons), encoded by g.683.peg.1363.
- 0.0030965 10-Formyltetrahydrofolate + 0.0030965 2-Demethylmenaquinone 8 + 0.0030965 5-Methyltetrahydrofolate + 0.0030965 acyl carrier protein + 0.025011 Peptidoglycan polymer (n subunits) + 0.0030965 Adenosylcobalamin + 0.42793 L-alanine + 0.0030965 S-Adenosyl-L-methionine + 0.2467 L-argininium(1+) + 0.20083 L-asparagine + 0.20083 L-aspartate(1-) + 40.1102 ATP + 0.0030965 calcium(2+) + 0.0030965 Chloride + 0.010648 cardiolipin (tetraoctadecanoyl, n-C18:0) + 0.010648 cardiolipin (14-methyl-hexadecanoyl, anteiso-C17) + 0.010648 cardiolipin (15-methyl-hexadecanoyl, iso-C17) + 0.0030965 CoA + 0.0030965 Co2+ + 0.025011 core oligosaccharide lipid A + 0.084104 CTP + 0.0030965 Cu2+ + 0.076146 L-cysteine + 0.013862 dATP + 0.018177 dCTP + 0.018177 dGTP + DNA replication + 0.013862 dTTP + 0.0030965 FAD + 0.0030965 Fe2+ + 0.0030965 Fe3+ + 0.21909 L-glutamine + 0.21909 L-glutamate(1-) + 0.50987 Glycine + 0.0030965 Reduced glutathione + 0.13541 GTP + 35.5403 H2O + 0.079264 L-histidine + 0.2418 L-isoleucine + 0.0030965 potassium + 0.37539 L-leucine + 0.28544 L-lysinium(1+) + 0.1278 L-methionine + 0.0030965 magnesium + 0.0030965 Mn2+ + 0.0030965 Menaquinone 8 + 0.0030965 NAD+ + 0.0030965 NADP+ + 0.010648 phosphatidylethanolamine (dioctadecanoyl, n-C18:0) + 0.010648 Phosphatidylethanolamine (14-methyl-hexadecanoyl, anteiso-C17) + 0.010648 Phosphatidylethanolamine (15-methyl-hexadecanoyl, iso-C17) + 0.010648 Phosphatidylglycerol (dioctadecanoyl, n-C18:0) + 0.010648 Phosphatidylglycerol (14-methyl-hexadecanoyl, anteiso-C17) + 0.010648 Phosphatidylglycerol (15-methyl-hexadecanoyl, iso-C17) + 0.15452 L-phenylalanine + 0.0030965 Protoheme + 0.18435 L-proline + Protein biosynthesis + 0.0030965 Putrescine + 0.0030965 Pyridoxal 5-phosphate + 0.0030965 Ubiquinone-8 + 0.0030965 Riboflavin + RNA transcription + 0.17946 L-serine + 0.0030965 Siroheme + 0.0030965 sulfate + 0.0030965 Spermidine + 0.0030965 5,6,7,8-Tetrahydrofolate + 0.0030965 Thiamine diphosphate + 0.21107 L-threonine + 0.047202 L-tryptophan + 0.12068 L-tyrosine + 0.025011 Undecaprenyl diphosphate + 0.090832 UTP + 0.35223 L-valine + 0.0030965 Zinc -> 0.025011 Peptidoglycan polymer (n-1 subunits) + 40 ADP + 0.0030965 apoprotein + Produced biomass + 0.0030965 Cobinamide + 0.0030965 5,6-Dimethylbenzimidazole + 40 H+ + 39.9969 phosphate + 0.4846 Diphosphate in the cytosol. biomass409, no gene assigned.